One subsystem of Phycisphaera-mikurensis (paromita98/RECONSTRUCTION-OF-GENOME-SCALE-METABOLIC-MODEL), a genome-scale metabolic model of Phycisphaera mikurensis: 16 reactions and 4 genes.

reaction | equation | compartment | EC | gene rule | PMID
5-Methyltetrahydrofolate:L-homocysteine S-methyltransferase | Homocysteine + 5-Methyltetrahydrofolate -> L-Methionine + Tetrahydrofolate | cytosol | 2.1.1.13 | NC_017080_1_1707839_1704177 | -
5,6,7,8-Tetrahydrofolate:NAD+ oxidoreductase | NAD + Tetrahydrofolate <-> H+ + NADH + Dihydrofolate | cytosol | 1.5.1.3, 1.5.1.4 | - | -
5,6,7,8-Tetrahydrofolate:NADP+ oxidoreductase | NADP + Tetrahydrofolate <-> H+ + NADPH + Dihydrofolate | cytosol | 1.5.1.3, 1.5.1.4 | - | -
Dihydrofolate:NAD+ oxidoreductase | NAD + Dihydrofolate <-> H+ + NADH + Folate | cytosol | 1.5.1.3, 1.5.1.4 | - | -
Dihydrofolate:NADP+ oxidoreductase | H+ + NADPH + Folate -> NADP + Dihydrofolate | cytosol | 1.5.1.3, 1.5.1.4 | - | -
5,6,7,8-tetrahydrofolate:NADP+ oxidoreductase | 2 H+ + 2 NADPH + Folate -> 2 NADP + Tetrahydrofolate | cytosol | 1.5.1.3, 1.5.1.4 | - | -
Formate:tetrahydrofolate ligase (ADP-forming) | ATP + Formate + Tetrahydrofolate -> ADP + Phosphate + 10-Formyltetrahydrofolate | cytosol | 6.3.4.3 | - | -
5,10-Methenyltetrahydrofolate 5-hydrolase(decyclizing) | H2O + 5-10-Methenyltetrahydrofolate <-> H+ + 10-Formyltetrahydrofolate | cytosol | 3.5.4.9 | NC_017080_1_1797128_1797946 | -
5,10-Methylenetetrahydrofolate:glycine hydroxymethyltransferase | H2O + Glycine + 5-10-Methylenetetrahydrofolate <-> L-Serine + Tetrahydrofolate | cytosol | 2.1.2.1 | NC_017080_1_433032_434270 | -
5,10-methylenetetrahydromethanopterin:glycine hydroxymethyltransferase | L-Serine + H4MPT -> H2O + Glycine + 5,10-Methylenetetrahydromethanopterin | cytosol | 2.1.2.1 | NC_017080_1_433032_434270 | - Closed in the default model.
TMDSf | 5-10-Methylenetetrahydrofolate + dUMP + FMNH2 <-> H+ + FMN + Tetrahydrofolate + dTMP | cytosol | 2.1.1.45 | NC_017080_1_3191725_3190898 | -
5,6,7,8-Tetrahydrofolate:NAD+ oxidoreductase | 2 H+ + 2 NADH + Folate -> 2 NAD + Tetrahydrofolate | cytosol | 1.5.1.3, 1.5.1.4 | - | -
5,10-methylenetetrahydrofolate:NADP+ oxidoreductase | NADP + 5-10-Methylenetetrahydrofolate <-> NADPH + 5-10-Methenyltetrahydrofolate | cytosol | 1.5.1.5 | NC_017080_1_1797128_1797946 | -
5,10-Methylenetetrahydrofolate:dUMP C-methyltransferase | 5-10-Methylenetetrahydrofolate + dUMP -> Dihydrofolate + dTMP | cytosol | 2.1.1.45 | NC_017080_1_3191725_3190898 | -
5-Formyltetrahydrofolate cyclo-ligase (ADP-forming) | ATP + 5-Formyltetrahydrofolate -> ADP + Phosphate + 5-10-Methenyltetrahydrofolate | cytosol | 6.3.3.2 | - | -
5-methyltetrahydropteroyltri-L-glutamate:L-selenohomocysteine Se-methyltransferase | 5-Methyltetrahydropteroyltri-L-glutamate + Selenohomocysteine <-> Tetrahydropteroyltri-L-glutamate + Selenomethionine | cytosol | 2.1.1.13 | NC_017080_1_1707839_1704177 | -

Genes: NC_017080_1_433032_434270, NC_017080_1_1707839_1704177, NC_017080_1_1797128_1797946, NC_017080_1_3191725_3190898

Subsystem: folate transformations II